ST32111_grampos_2022gapclosed (jeremymchacon/comets_protocols): Other Amino Acid Metabolism
Organism: an organism or community that the file does not name
3 reactions and 3 genes.
The model file names no subsystems; reactions are grouped by the subsystem or pathway that their identifiers have in BiGG, VMH, KEGG or MetaCyc, so a group may be only a fragment of its pathway.

1. Amidase, EC 3.5.1.4
   H2O + Acetamide => Acetate + Ammonium  (cytosol)
   Genes: ST2785553847

2. Choline dehydrogenase, EC 1.1.1.1
   Choline + NAD+ => Betaine aldehyde + H+ + NADH  (cytosol)
   Genes: G_ST2785558579 or ST2785558835

3. NH4OH dissociation
   H+ + Ammonium hydroxide <=> H2O + Ammonium  (cytosol)